# De Novo Triacylglycerol Biosynthesis TG(21:0/i-13:0/i-22:0) (SMP0035719, PW036621)

Organism: Homo sapiens
Category: Metabolic

## Description
A triglyceride (TG, triacylglycerol, TAG, or triacylglyceride) is an ester derived from glycerol and three fatty acids. Triglycerides are the main constituents of body fat in humans and other animals, as well as vegetable fat. They are also present in the blood to enable the bidirectional transference of adipose fat and blood glucose from the liver, and are a major component of human skin oils. (Wikipedia) De novo biosynthesis of triglycerides is also known as the phosphatidic acid pathway, and it is mainly associated with the liver and adipose tissue. All membrane-localized enzymes are coloured dark green in the image. First, dihydroxyacetone phosphate (or glycerone phosphate) from glycolysis is used by the cytosolic enzyme glycerol-3-phosphate dehydrogenase [NAD(+)] to synthesize sn-glycerol 3-phosphate. Second, the mitochondrial outer membrane enzyme glycerol-3-phosphate acyltransferase esterifies an acyl-group to the sn-1 position of sn-glycerol 3-phosphate to form 1-acyl-sn-glycerol 3-phosphate (lysophosphatidic acid or LPA). The next three steps are localized to the endoplasmic reticulum membrane. The enzyme 1-acyl-sn-glycerol-3-phosphate acyltransferase converts LPA into phosphatidic acid (1,2-diacyl-sn-glycerol 3-phosphate) by esterifying an acyl-group to the sn-2 position of the glycerol backbone. Next, magnesium-dependent phosphatidate phosphatase catalyzes the conversion of phosphatidic acid into diacylglycerol. Last, the enzyme diacylglycerol O-acyltransferase synthesizes triacylglycerol from diacylglycerol and a fatty acyl-CoA.

## Steps
1. NADH + Dihydroxyacetone phosphate + Hydrogen Ion => NAD + Glycerol 3-phosphate; enzyme: Glycerol-3-phosphate dehydrogenase [NAD(+)], cytoplasmic (GPD1)
2. Heneicosanoyl-CoA + Glycerol 3-phosphate => Coenzyme A + LPA(21:0/0:0); enzyme: Glycerol-3-phosphate acyltransferase 1, mitochondrial (GPAM)
3. LPA(21:0/0:0) + Isotridecanoyl-CoA => Coenzyme A + PA(21:0/i-13:0); enzyme: 1-acyl-sn-glycerol-3-phosphate acyltransferase alpha (AGPAT1)
4. PA(21:0/i-13:0) + Water => Phosphate + DG(21:0/i-13:0/0:0); enzyme: Phosphatidate phosphatase LPIN1 (LPIN1)
5. Isodocosanoyl-CoA + DG(21:0/i-13:0/0:0) => TG(21:0/i-13:0/i-22:0) + Coenzyme A; enzyme: Diacylglycerol O-acyltransferase 1 (DGAT1)

## Linked pathways
Glycolysis via Dihydroxyacetone phosphate

## Proteins
Glycerol-3-phosphate acyltransferase 1, mitochondrial (GPAM, Q9HCL2); Glycerol-3-phosphate dehydrogenase [NAD(+)], cytoplasmic (GPD1, P21695); 1-acyl-sn-glycerol-3-phosphate acyltransferase alpha (AGPAT1, Q99943); Diacylglycerol O-acyltransferase 1 (DGAT1, O75907); Phosphatidate phosphatase LPIN1 (LPIN1, Q14693)

## Metabolites
Coenzyme A; DG(21:0/i-13:0/0:0); Dihydroxyacetone phosphate; Glycerol 3-phosphate; Heneicosanoyl-CoA; Hydrogen Ion; Isodocosanoyl-CoA; Isotridecanoyl-CoA; LPA(21:0/0:0); NAD; NADH; PA(21:0/i-13:0); Phosphate; TG(21:0/i-13:0/i-22:0); Water

## References
PMID 18238778, PMID 21873652, PMID 16214399, PMID 8944226, PMID 24549054, PMID 7772607, PMID 14702039, PMID 17974005